Reactions with no subsystem in Lactiplantibacillus plantarum (part 2 of 2)
Subsystem of Lactobacillus plantarum strain Nizo2457 (Tjmoutinho/Lactobacillus), a genome-scale metabolic model of Lactiplantibacillus plantarum. It holds 288 reactions and 253 genes.

reaction | equation | compartment | EC | gene rule | PMID
rxn05380_c: 14-methyl-3-oxo-hexa-decanoyl-ACP:NADP+ oxidoreductase | NADPH + H+ + 14-methyl-3-oxo-hexa-decanoyl-ACP → NADP + 14-methyl-3-hydroxy-hexa-decanoyl-ACP | cytosol | 1.1.1.0 | - | -
rxn05381_c: 14-methyl-3-hydroxy-hexa-decanoyl-ACP hydro-lyase | 14-methyl-3-hydroxy-hexa-decanoyl-ACP → H2O + 14-methyl-trans-hexa-dec-2-enoyl-ACP | cytosol | 4.2.1.0 | - | -
rxn05438_c: 14-methyl-trans-hexa-dec-2-enoyl-ACP:NAD+ oxidoreductase (A-specific) | NADH + H+ + 14-methyl-trans-hexa-dec-2-enoyl-ACP → NAD + 14-methyl-hexa-decanoyl-ACP | cytosol | 1.3.1.0 | 1590_._239_._peg_._118 | -
rxn13783_c: DNA replication | → DNA replication | cytosol | - | 1590_._239_._peg_._1282 and 1590_._239_._peg_._1469 and 1590_._239_._peg_._1476 and 1590_._239_._peg_._1477 and 1590_._239_._peg_._1486 and 1590_._239_._peg_._1556 and 1590_._239_._peg_._1563 and 1590_._239_._peg_._1564 and 1590_._239_._peg_._160 and 1590_._239_._peg_._176 and 1590_._239_._peg_._1904 and 1590_._239_._peg_._1905 and 1590_._239_._peg_._1908 and 1590_._239_._peg_._1909 and 1590_._239_._peg_._1911 and 1590_._239_._peg_._268 and 1590_._239_._peg_._3066 and 1590_._239_._peg_._3072 and 1590_._239_._peg_._676 | -
rxn03046_c: ATP:guanidinoethyyl-methyl-phosphate phosphotransferase | ATP + Guanidinoethyl methyl phosphate ⇌ ADP + H+ + N'-Phosphoguanidinoethyl methyl phosphate | cytosol | 2.7.3.7 | 1590_._239_._peg_._779 | -
rxn00771_c: ATP:D-ribose-5-phosphate 1-phosphotransferase | ATP + H+ + ribose-5-phosphate ⇌ ADP + Ribose 1,5-bisphosphate | cytosol | 2.7.1.18 | 1590_._239_._peg_._477 | -
rxn10304_c: isopentadecanoyl-lipoteichoic acid synthesis (n=24), linked, glucose substituted | 24 UDP-glucose + Isopentadecanoyllipoteichoic acid (n=24), linked, unsubstituted ⇌ 24 UDP + Isopentadecanoyllipoteichoic acid (n=24), linked, glucose substituted | cytosol | 2.4.1.52 | 1590_._239_._peg_._851 or 1590_._239_._peg_._856 or 1590_._239_._peg_._857 or 1590_._239_._peg_._858 or 1590_._239_._peg_._859 or 1590_._239_._peg_._860 | -
rxn10225_c: isohexadecanoyl-phosphatidate cytidylyltransferase | CTP + 1,2-diisohexadecanoyl-sn-glycerol 3-phosphate ⇌ PPi + H+ + CDP-1,2-diisohexadecanoylglycerol | cytosol | 2.7.7.41 | 1590_._239_._peg_._1352 | -
rxn03463_c: rxn03463 | CMP-N-acetylneuraminate + GT1a ⇌ CMP + H+ + GQ1 | cytosol | 2.4.99.8 | 1590_._239_._peg_._188 | -
rxn03465_c: Acylneuraminyl hydrolase | Neu5Ac + GT1b ⇌ H2O + GQ1 | cytosol | 3.2.1.18 | 1590_._239_._peg_._1849 | -
rxn00816_c: Lactose galactohydrolase | H2O + LACT ⇌ D-Glucose + Galactose | cytosol | 3.2.1.108, 3.2.1.23 | 1590_._239_._peg_._601 or 1590_._239_._peg_._614 or 1590_._239_._peg_._600 or 1590_._239_._peg_._614 | -
rxn08934_c: Maltodextrin glucosidase (maltopentaose) | H2O + Maltopentaose ⇌ D-Glucose + Maltotetraose | cytosol | - | 1590_._239_._peg_._2051 or 1590_._239_._peg_._2065 or 1590_._239_._peg_._2068 | -
rxn08935_c: Maltodextrin glucosidase (maltohexaose) | H2O + Maltohexaose ⇌ D-Glucose + Maltopentaose | cytosol | - | 1590_._239_._peg_._2051 or 1590_._239_._peg_._2065 or 1590_._239_._peg_._2068 | -
rxn08933_c: Maltodextrin glucosidase (maltotetraose) | H2O + Maltotetraose ⇌ D-Glucose + Amylotriose | cytosol | - | 1590_._239_._peg_._2051 or 1590_._239_._peg_._2065 or 1590_._239_._peg_._2068 | -
rxn00223_c: D-glucose aldose-ketose-isomerase | D-Glucose ⇌ D-Fructose | cytosol | 5.3.1.5 | 1590_._239_._peg_._528 | -
rxn00547_c: ATP:D-fructose 6-phosphotransferase | ATP + D-Fructose ⇌ ADP + H+ + D-fructose-6-phosphate | cytosol | 2.7.1.1, 2.7.1.4 | 1590_._239_._peg_._1856 or 1590_._239_._peg_._2061 or 1590_._239_._peg_._2804 | -
rxn00557_c: ITP:D-fructose-6-phosphate 1-phosphotransferase | ITP + D-fructose-6-phosphate ⇌ H+ + IDP + D-fructose-1,6-bisphosphate | cytosol | 2.7.1.11 | 1590_._239_._peg_._2960 or 1590_._239_._peg_._876 | -
rxn00556_c: UTP:D-fructose-6-phosphate 1-phosphotransferase | UTP + D-fructose-6-phosphate ⇌ UDP + H+ + D-fructose-1,6-bisphosphate | cytosol | 2.7.1.11 | 1590_._239_._peg_._2960 or 1590_._239_._peg_._876 | -
rxn04043_c: ADP:D-fructose-6-phosphate 1-phosphotransferase | ADP + D-fructose-6-phosphate ⇌ AMP + 2 H+ + D-fructose-1,6-bisphosphate | cytosol | 2.7.1.146 | 1590_._239_._peg_._1172 or 1590_._239_._peg_._1878 | -
rxn00554_c: CTP:D-fructose-6-phosphate 1-phosphotransferase | CTP + D-fructose-6-phosphate ⇌ H+ + CDP + D-fructose-1,6-bisphosphate | cytosol | 2.7.1.11 | 1590_._239_._peg_._2960 or 1590_._239_._peg_._876 | -
rxn00546_c: D-Mannitol-1-phosphate:NAD+ 5-oxidoreductase | NAD + D-mannitol-1-phosphate ⇌ NADH + H+ + D-fructose-6-phosphate | cytosol | 1.1.1.17 | 1590_._239_._peg_._977 or 1590_._239_._peg_._977 | -
rxn00559_c: D-mannose-6-phosphate aldose-ketose-isomerase | D-mannose-6-phosphate ⇌ D-fructose-6-phosphate | cytosol | 5.3.1.8 | 1590_._239_._peg_._480 | -
rxn00558_c: D-glucose-6-phosphate aldose-ketose-isomerase | D-glucose-6-phosphate ⇌ D-fructose-6-phosphate | cytosol | 5.3.1.9 | 1590_._239_._peg_._528 | -
rxn08936_c: Maltodextrin glucosidase (maltoheptaose) | H2O + Maltoheptaose ⇌ D-Glucose + Maltohexaose | cytosol | - | 1590_._239_._peg_._2051 or 1590_._239_._peg_._2065 or 1590_._239_._peg_._2068 | -
rxn09978_c: beta-glucosidase (methyl-alpha-D-glucoside) | H2O + alpha-Methyl-D-glucoside ⇌ D-Glucose + Methanol | cytosol | 3.2.1.21 | 1590_._239_._peg_._1849 | -
rxn09979_c: beta-glucosidase | H2O + beta-Methylglucoside ⇌ D-Glucose + Methanol | cytosol | 3.2.1.21 | 1590_._239_._peg_._1849 | -
rxn03462_c: Gal-beta1->3GalNAc-beta1->4Gal-beta1->4Glc-beta1->1'Cer galactohydrolase | H2O + GA1 ⇌ Galactose + GA2 | cytosol | 3.2.1.23 | 1590_._239_._peg_._614 | -
rxn06752_c: rxn06752 | H2O + GM2 ⇌ Neu5Ac + GA2 | cytosol | 3.2.1.18 | 1590_._239_._peg_._1849 | -
rxn06394_c: rxn06394 | Neu5Ac + LacCer ⇌ H2O + GM3 | cytosol | 3.2.1.18 | 1590_._239_._peg_._1849 | -
rxn03467_c: rxn03467 | H2O + GT1b ⇌ Neu5Ac + GD1b | cytosol | 3.2.1.18 | 1590_._239_._peg_._1849 | -
rxn06760_c: rxn06760 | Neu5Ac + GM1 ⇌ H2O + GD1a | cytosol | 3.2.1.18 | 1590_._239_._peg_._1849 | -
rxn03185_c: rxn03185 | CMP-N-acetylneuraminate + GD1a ⇌ CMP + H+ + GT1b | cytosol | 2.4.99.8 | 1590_._239_._peg_._188 | -
rxn06759_c: rxn06759 | CMP-N-acetylneuraminate + GM1 ⇌ CMP + H+ + GD1b | cytosol | 2.4.99.8 | 1590_._239_._peg_._188 | -
rxn05814_c: ATP:nucleoside-phosphate phosphotransferase | ATP + Nucleoside phosphate ⇌ ADP + NDP | cytosol | 2.7.4.4 | 1590_._239_._peg_._179 | -
rxn10317_c: myristoyl-lipoteichoic acid synthesis (n=24), unlinked, D-alanine substituted | 24 ATP + 24 D-Alanine + Myristoyllipoteichoic acid (n=24), linked, unsubstituted → 24 PPi + 24 AMP + 50 H+ + Myristoyllipoteichoic acid (n=24), linked, D-alanine substituted | cytosol | - | 1590_._239_._peg_._1382 | -
rxn00953_c: L-Serine hydro-lyase (adding homocysteine) | L-Serine + Homocysteine ⇌ H2O + Cystathionine | cytosol | 4.2.1.22 | 1590_._239_._peg_._996 or 1590_._239_._peg_._996 | -
rxn08308_c: CDP-diacylglycerol synthetase (n-C14:1) | CTP + 1,2-ditetradec-7-enoyl-sn-glycerol 3-phosphate ⇌ PPi + H+ + CDP-1,2-ditetradec-7-enoylglycerol | cytosol | 2.7.7.41 | 1590_._239_._peg_._1352 | -
rxn08971_c: NADH dehydrogenase (menaquinone-8 & 0 protons) | NADH + H+ + Menaquinone 8 → NAD + Menaquinol 8 | cytosol | 1.6.5.3 | 1590_._239_._peg_._1812 | -
rxn08976_c: quinone reductase | NADH + H+ + 2-Demethylmenaquinone 8 → NAD + 2-Demethylmenaquinol 8 | cytosol | 1.6.5.2, 1.6.5.3 | 1590_._239_._peg_._1812 | -
rxn02687_c: rxn02687 | NAD + (R)-Mandelate ⇌ NADH + H+ + Benzoylformate | cytosol | 1.1.1.379, 1.2.1.- | 1590_._239_._peg_._2635 | -
rxn02703_c: ATP:sedoheptulose 1-phosphotransferase | ATP + Volemulose ⇌ ADP + Sedoheptulose 1-phosphate | cytosol | 2.7.1.3 | 1590_._239_._peg_._838 | -
rxn08521_c: reduced-riboflavin:NAD+ oxidoreductase | NADH + 2 H+ + Riboflavin ⇌ NAD + Reduced riboflavin | cytosol | 1.5.1.30, 1.5.1.41 | 1590_._239_._peg_._191 | -
rxn02113_c: 2-Acetolactate carboxy-lyase | H+ + ALCTT → CO2 + ACTN | cytosol | 4.1.1.5 | 1590_._239_._peg_._1372 | -
rxn10060_c: NAD kinase (dTTP) | NAD + TTP ⇌ NADP + H+ + dTDP | cytosol | 2.7.1.23 | 1590_._239_._peg_._1200 | -
rxn12638_c: methionyl aminopeptidase | H2O + gly-pro-L → Glycine + L-Proline | cytosol | - | 1590_._239_._peg_._997 or 1590_._239_._peg_._195 | -
rxn10222_c: isotetradecanoyl-phosphatidate cytidylyltransferase | CTP + 1,2-diisotetradecanoyl-sn-glycerol 3-phosphate ⇌ PPi + H+ + CDP-1,2-diisotetradecanoylglycerol | cytosol | 2.7.7.41 | 1590_._239_._peg_._1352 | -
rxn08792_c: lactate oxidation | L-Lactate + Ubiquinone-8 → Pyruvate + Ubiquinol-8 | cytosol | 1.1.2.3 | 1590_._239_._peg_._1064 or 1590_._239_._peg_._1518 or 1590_._239_._peg_._2108 or 1590_._239_._peg_._2891 or 1590_._239_._peg_._450 | -
rxn02185_c: 2-Acetolactate pyruvate-lyase (carboxylating) | TPP + ALCTT ⇌ Pyruvate + 2-Hydroxyethyl-ThPP | cytosol | 2.2.1.6 | 1590_._239_._peg_._2965 | -
rxn03848_c: Biuret amidohydrolase | H2O + H+ + Biuret ⇌ CO2 + NH3 + Urea | cytosol | 3.5.1.84 | 1590_._239_._peg_._1258 or 1590_._239_._peg_._2312 | -
rxn00798_c: D-ribose aldose-ketose-isomerase | D-Ribose ⇌ D-Ribulose | cytosol | 5.3.1.20 | 1590_._239_._peg_._141 | -
rxn10322_c: isopentadecanoyl-lipoteichoic acid synthesis (n=24), unlinked, D-alanine substituted | 24 ATP + 24 D-Alanine + Isopentadecanoyllipoteichoic acid (n=24), linked, unsubstituted → 24 PPi + 24 AMP + 48 H+ + Isopentadecanoyllipoteichoic acid (n=24), linked, D-alanine substituted | cytosol | - | 1590_._239_._peg_._1382 | -
rxn05450_c: 14-methyl-trans-pentadec-2-enoyl-ACP:NAD+ oxidoreductase (A-specific) | NADH + H+ + 14-methyl-trans-pentadec-2-enoyl-ACP → NAD + 14-methyl-pentadecanoyl-ACP | cytosol | 1.3.1.0 | 1590_._239_._peg_._118 | -
rxn03406_c: Undecaprenyl-diphospho-N-acetylmuramoyl-(N-acetylglucosamine)- | ATP + NH3 + Undecaprenyl-diphospho-N-acetylmuramoyl-(N-acetylglucosamine)-L-alanyl-D-glutamyl-L-lysyl-D-alanyl-D-alanine → ADP + Phosphate + H+ + Undecaprenyl-diphospho-N-acetylmuramoyl-(N-acetylglucosamine)-L-alanyl-D-glutaminyl-L-lysyl-D-alanyl-D-alanine | cytosol | 6.3.1.2 | 1590_._239_._peg_._207 | -
rxn05448_c: 10-methyl-trans-undec-2-enoyl-ACP:NAD+ oxidoreductase (A-specific) | NADH + H+ + 10-methyl-trans-undec-2-enoyl-ACP → NAD + 10-methyl-undecanoyl-ACP | cytosol | 1.3.1.0 | 1590_._239_._peg_._118 | -
rxn05425_c: 10-methyl-undecanoyl-ACP:malonyl-[acyl-carrier-protein] C-acyltransferase (decarboxylating) | Malonyl-acyl-carrierprotein- + 10-methyl-undecanoyl-ACP → CO2 + ACP + 12-methyl-3-oxo-tridecanoyl-ACP | cytosol | 2.3.1.0 | (1590_._239_._peg_._128 or 1590_._239_._peg_._935) and 1590_._239_._peg_._124 | -
rxn05446_c: 6-methyl-trans-hept-2-enoyl-ACP:NAD+ oxidoreductase (A-specific) | NADH + H+ + 6-methyl-trans-hept-2-enoyl-ACP → NAD + 6-methyl-heptanoyl-ACP | cytosol | 1.3.1.0 | 1590_._239_._peg_._118 | -
rxn05417_c: 6-methyl-heptanoyl-ACP:malonyl-[acyl-carrier-protein] C-acyltransferase (decarboxylating) | Malonyl-acyl-carrierprotein- + 6-methyl-heptanoyl-ACP → CO2 + ACP + 8-methyl-3-oxo-nonanoyl-ACP | cytosol | 2.3.1.0 | (1590_._239_._peg_._128 or 1590_._239_._peg_._935) and 1590_._239_._peg_._124 | -
rxn09562_c: guanylate kinase (GMP:dATP) | H+ + dATP + GMP ⇌ GDP + dADP | cytosol | - | 1590_._239_._peg_._179 | -
rxn03282_c: rxn03282 | NAD + 5beta-Cholestane-3alpha,7alpha,26-triol ⇌ NADH + H+ + 3alpha,7alpha-Dihydroxy-5beta-cholestan-26-al | cytosol | 1.1.1.1 | 1590_._239_._peg_._133 or 1590_._239_._peg_._1795 or 1590_._239_._peg_._1880 or 1590_._239_._peg_._2212 or 1590_._239_._peg_._2371 | -
rxn01259_c: Isomaltose 6-alpha-D-glucanohydrolase | H2O + Brachiose → 2 D-Glucose | cytosol | 3.2.1.10 | 1590_._239_._peg_._2051 or 1590_._239_._peg_._2065 or 1590_._239_._peg_._2068 | -
rxn13784_c: RNA transcription | → RNA transcription | cytosol | - | (1590_._239_._peg_._1124 or 1590_._239_._peg_._1414) and 1590_._239_._peg_._1359 and 1590_._239_._peg_._161 and 1590_._239_._peg_._1902 and 1590_._239_._peg_._1935 and 1590_._239_._peg_._1936 and 1590_._239_._peg_._2923 and 1590_._239_._peg_._2953 and 1590_._239_._peg_._2954 | -
rxn11684_c: farnesyl-diphosphate:farnesyl-diphosphate farnesyltransferase (4,4'-diapophytoene forming) | 2 PPi + 2 H+ + Dehydrosqualene → 2 Farnesyldiphosphate | cytosol | 2.5.1.96 | 1590_._239_._peg_._2832 | -
rxn02584_c: N-Methylhexanamide amidohydrolase | H2O + N-Methylhexanamide ⇌ Methanamine + Hexanoate | cytosol | 3.5.1.39 | 1590_._239_._peg_._1742 | -
rxn08306_c: CDP-diacylglycerol synthetase (n-C12:0) | CTP + 1,2-didodecanoyl-sn-glycerol 3-phosphate ⇌ PPi + H+ + CDP-1,2-didodecanoylglycerol | cytosol | 2.7.7.41 | 1590_._239_._peg_._1352 | -
rxn02379_c: alpha-D-Hexose 1-phosphate 1,6-phosphomutase | alpha-D-Hexose 1-phosphate ⇌ alpha-D-Hexose 6-phosphate | cytosol | 5.4.2.2 | 1590_._239_._peg_._1930 or 1590_._239_._peg_._1957 | -
rxn05735_c: aldehyde dehydrogenase (aminoacetaldehyde, NAD) | H2O + NAD + Aminoacetaldehyde → NADH + Glycine + 2 H+ | cytosol | - | 1590_._239_._peg_._1943 | -
rxn01133_c: Acetyl-CoA:maltose O-acetyltransferase | Acetyl-CoA + Maltose → CoA + Acetyl-maltose | cytosol | 2.3.1.79 | 1590_._239_._peg_._1630 | -
rxn10321_c: isotetradecanoyl-lipoteichoic acid synthesis (n=24), unlinked, D-alanine substituted | 24 ATP + 24 D-Alanine + Isotetradecanoyllipoteichoic acid (n=24), linked, unsubstituted → 24 PPi + 24 AMP + 48 H+ + Isotetradecanoyllipoteichoic acid (n=24), linked, D-alanine substituted | cytosol | - | 1590_._239_._peg_._1382 | -
rxn12643_c: aminopeptidase | H2O + Ala-Leu → L-Alanine + L-Leucine | cytosol | 3.4.13.18 | 1590_._239_._peg_._997 or 1590_._239_._peg_._195 | -
rxn05872_c: Secondary_alcohol:NAD+ oxidoreductase | NAD + Secondary alcohol ⇌ NADH + H+ + Ketone | cytosol | 1.1.1.1 | 1590_._239_._peg_._133 or 1590_._239_._peg_._1795 or 1590_._239_._peg_._1880 or 1590_._239_._peg_._2212 or 1590_._239_._peg_._2371 | -
rxn10299_c: myristoyl-lipoteichoic acid synthesis (n=24), linked, glucose substituted | 24 UDP-glucose + Myristoyllipoteichoic acid (n=24), linked, unsubstituted ⇌ 24 UDP + Myristoyllipoteichoic acid (n=24), linked, glucose substituted | cytosol | 2.4.1.52 | 1590_._239_._peg_._851 or 1590_._239_._peg_._856 or 1590_._239_._peg_._857 or 1590_._239_._peg_._858 or 1590_._239_._peg_._859 or 1590_._239_._peg_._860 | -
rxn13782_c: Protein biosynthesis | → Protein biosynthesis | cytosol | - | (1590_._239_._peg_._218 or 1590_._239_._peg_._959) and (1590_._239_._peg_._2959 or 1590_._239_._peg_._3220) and (1590_._239_._peg_._3007 or 1590_._239_._peg_._62) and 1590_._239_._peg_._1148 and 1590_._239_._peg_._1206 and 1590_._239_._peg_._1230 and 1590_._239_._peg_._1283 and 1590_._239_._peg_._1284 and 1590_._239_._peg_._1347 and 1590_._239_._peg_._1395 and 1590_._239_._peg_._1396 and 1590_._239_._peg_._1403 and 1590_._239_._peg_._1411 and 1590_._239_._peg_._1412 and 1590_._239_._peg_._152 and 1590_._239_._peg_._156 and 1590_._239_._peg_._167 and 1590_._239_._peg_._175 and 1590_._239_._peg_._1759 and 1590_._239_._peg_._1903 and 1590_._239_._peg_._1910 and 1590_._239_._peg_._1912 and 1590_._239_._peg_._1914 and 1590_._239_._peg_._196 and 1590_._239_._peg_._198 and 1590_._239_._peg_._2096 and 1590_._239_._peg_._2101 and 1590_._239_._peg_._228 and 1590_._239_._peg_._229 and 1590_._239_._peg_._2427 and 1590_._239_._peg_._264 and 1590_._239_._peg_._265 and 1590_._239_._peg_._267 and 1590_._239_._peg_._2909 and 1590_._239_._peg_._2910 and 1590_._239_._peg_._2922 and 1590_._239_._peg_._2924 and 1590_._239_._peg_._2925 and 1590_._239_._peg_._2929 and 1590_._239_._peg_._2930 and 1590_._239_._peg_._2931 and 1590_._239_._peg_._2932 and 1590_._239_._peg_._2933 and 1590_._239_._peg_._2934 and 1590_._239_._peg_._2935 and 1590_._239_._peg_._2936 and 1590_._239_._peg_._2937 and 1590_._239_._peg_._2938 and 1590_._239_._peg_._2939 and 1590_._239_._peg_._2940 and 1590_._239_._peg_._2941 and 1590_._239_._peg_._2942 and 1590_._239_._peg_._2943 and 1590_._239_._peg_._2944 and 1590_._239_._peg_._2945 and 1590_._239_._peg_._2946 and 1590_._239_._peg_._2947 and 1590_._239_._peg_._2948 and 1590_._239_._peg_._2950 and 1590_._239_._peg_._2951 and 1590_._239_._peg_._3212 and 1590_._239_._peg_._3248 and 1590_._239_._peg_._3267 and 1590_._239_._peg_._351 and 1590_._239_._peg_._429 and 1590_._239_._peg_._679 and 1590_._239_._peg_._680 and 1590_._239_._peg_._681 and 1590_._239_._peg_._864 and 1590_._239_._peg_._952 and 1590_._239_._peg_._953 and 1590_._239_._peg_._964 and 1590_._239_._peg_._965 | -
rxn05734_c: aldehyde dehydrogenase (glyoxylate, NAD) | H2O + NAD + Glyoxalate ⇌ NADH + 2 H+ + Oxalate | cytosol | - | 1590_._239_._peg_._1943 | -
rxn08310_c: CDP-diacylglycerol synthetase (n-C16:1) | CTP + 1,2-dihexadec-9-enoyl-sn-glycerol 3-phosphate ⇌ PPi + H+ + CDP-1,2-dihexadec-9-enoylglycerol | cytosol | 2.7.7.41 | 1590_._239_._peg_._1352 | -
rxn10224_c: anteisopentadecanoyl-phosphatidate cytidylyltransferase | CTP + 1,2-dianteisopentadecanoyl-sn-glycerol 3-phosphate ⇌ PPi + H+ + CDP-1,2-dianteisopentadecanoylglycerol | cytosol | 2.7.7.41 | 1590_._239_._peg_._1352 | -
rxn10316_c: palmitoyl-lipoteichoic acid synthesis (n=24), unlinked, D-alanine substituted | 24 ATP + 24 D-Alanine + Palmitoyllipoteichoic acid (n=24), linked, unsubstituted → 24 PPi + 24 AMP + 48 H+ + Palmitoyllipoteichoic acid (n=24), linked, D-alanine substituted | cytosol | - | 1590_._239_._peg_._1382 | -
rxn10324_c: isohexadecanoyl-lipoteichoic acid synthesis (n=24), unlinked, D-alanine substituted | 24 ATP + 24 D-Alanine + Isohexadecanoyllipoteichoic acid (n=24), linked, unsubstituted → 24 PPi + 24 AMP + 48 H+ + Isohexadecanoyllipoteichoic acid (n=24), linked, D-alanine substituted | cytosol | - | 1590_._239_._peg_._1382 | -
rxn09989_c: Maltodextrin glucosidase (dextrin) | 5 H2O + Dextrin → 6 D-Glucose | cytosol | - | 1590_._239_._peg_._2051 or 1590_._239_._peg_._2065 or 1590_._239_._peg_._2068 | -
rxn10305_c: anteisopentadecanoyl-lipoteichoic acid synthesis (n=24), linked, glucose substituted | 24 UDP-glucose + Anteisopentadecanoyllipoteichoic acid (n=24), linked, unsubstituted ⇌ 24 UDP + Anteisopentadecanoyllipoteichoic acid (n=24), linked, glucose substituted | cytosol | 2.4.1.52 | 1590_._239_._peg_._851 or 1590_._239_._peg_._856 or 1590_._239_._peg_._857 or 1590_._239_._peg_._858 or 1590_._239_._peg_._859 or 1590_._239_._peg_._860 | -
rxn02737_c: UDPglucosamine 4-epimerase | UDP-glucosamine ⇌ UDP-galactosamine | cytosol | 5.1.3.16 | 1590_._239_._peg_._1302 or 1590_._239_._peg_._3076 or 1590_._239_._peg_._603 or 1590_._239_._peg_._725 | -
rxn08025_c: Arbutin 6-phosphate glucohydrolase | H2O + Arbutin-6P ⇌ D-glucose-6-phosphate + Quinol | cytosol | 3.2.1.86 | 1590_._239_._peg_._2248 or 1590_._239_._peg_._2462 or 1590_._239_._peg_._2463 or 1590_._239_._peg_._2716 or 1590_._239_._peg_._3261 or 1590_._239_._peg_._340 or 1590_._239_._peg_._575 or 1590_._239_._peg_._576 or 1590_._239_._peg_._579 or 1590_._239_._peg_._834 | -
rxn04020_c: trehalose 6-phosphate:phosphate b-D-glucosyltransferase | Phosphate + Trehalose 6-phosphate ⇌ D-glucose-6-phosphate + beta-D-Glucose 1-phosphate | cytosol | 2.4.1.216 | 1590_._239_._peg_._1931 | -
rxn09992_c: 6-phospho-beta-glucosidase | H2O + Salicin-6P → D-glucose-6-phosphate + Saligenin | cytosol | - | 1590_._239_._peg_._2248 or 1590_._239_._peg_._2462 or 1590_._239_._peg_._2463 or 1590_._239_._peg_._2716 or 1590_._239_._peg_._3261 or 1590_._239_._peg_._340 or 1590_._239_._peg_._575 or 1590_._239_._peg_._576 or 1590_._239_._peg_._579 or 1590_._239_._peg_._834 | -
rxn00265_c: citrate oxaloacetate-lyase (forming acetate from the pro-S carboxymethyl group of citrate) | Citrate ⇌ Acetate + Oxaloacetate | cytosol | 4.1.3.6 | 1590_._239_._peg_._2885 or 1590_._239_._peg_._2884 or 1590_._239_._peg_._2886 | -
rxn01754_c: ATP:erythritol 4-phosphotransferase | ATP + Phycite ⇌ ADP + D-Erythritol 4-phosphate | cytosol | 2.7.1.27 | 1590_._239_._peg_._1535 or 1590_._239_._peg_._771 | -
rxn05460_c: 3-Oxooctodecanoyl-ACP:malonyl-[acyl-carrier-protein] C-acyltransferase (decarboxylating) | hexadecanoyl-acp + Malonyl-acyl-carrierprotein- → CO2 + ACP + 3-Oxooctodecanoyl-ACP | cytosol | 2.3.1.0 | (1590_._239_._peg_._128 or 1590_._239_._peg_._935) and 1590_._239_._peg_._124 | -
rxn04132_c: rxn04132 | H2O + 5-Hydroxyisourate → CO2 + H+ + (R)-Allantoin | cytosol | - | - | -
rxn08793_c: L-Lactate dehydrogenase (menaquinone) | L-Lactate + Menaquinone 8 → Pyruvate + Menaquinol 8 | cytosol | 1.1.2.3 | 1590_._239_._peg_._1064 or 1590_._239_._peg_._1518 or 1590_._239_._peg_._2108 or 1590_._239_._peg_._2891 or 1590_._239_._peg_._450 | -
rxn10323_c: anteisopentadecanoyl-lipoteichoic acid synthesis (n=24), unlinked, D-alanine substituted | 24 ATP + 24 D-Alanine + Anteisopentadecanoyllipoteichoic acid (n=24), linked, unsubstituted → 24 PPi + 24 AMP + 47 H+ + Anteisopentadecanoyllipoteichoic acid (n=24), linked, D-alanine substituted | cytosol | - | 1590_._239_._peg_._1382 | -
rxn03378_c: Se-Adenosylselenohomocysteine hydrolase | H2O + Se-Adenosylselenohomocysteine ⇌ Adenosine + Selenohomocysteine | cytosol | 3.3.1.1 | 1590_._239_._peg_._138 | -
rxn03380_c: L-Serine hydro-lyase (adding homocysteine) | L-Serine + Selenohomocysteine ⇌ H2O + Selenocystathionine | cytosol | 4.2.1.22 | 1590_._239_._peg_._996 | -
rxn06197_c: ATP:protein-L-histidine N(pi)-phosphotransferase | ATP + Protein histidine ⇌ ADP + H+ + Protein N-pros-phosphohistidine | cytosol | 2.7.13.1 | 1590_._239_._peg_._1181 or 1590_._239_._peg_._1815 or 1590_._239_._peg_._2085 | -
rxn10303_c: isotetradecanoyl-lipoteichoic acid synthesis (n=24), linked, glucose substituted | 24 UDP-glucose + Isotetradecanoyllipoteichoic acid (n=24), linked, unsubstituted ⇌ 24 UDP + Isotetradecanoyllipoteichoic acid (n=24), linked, glucose substituted | cytosol | 2.4.1.52 | 1590_._239_._peg_._851 or 1590_._239_._peg_._856 or 1590_._239_._peg_._857 or 1590_._239_._peg_._858 or 1590_._239_._peg_._859 or 1590_._239_._peg_._860 | -
rxn08312_c: CDP-diacylglycerol synthetase (n-C18:1) | CTP + 1,2-dioctadec-11-enoyl-sn-glycerol 3-phosphate ⇌ PPi + H+ + CDP-1,2-dioctadec-11-enoylglycerol | cytosol | 2.7.7.41 | 1590_._239_._peg_._1352 | -
rxn06750_c: rxn06750 | CMP-N-acetylneuraminate + GM2 ⇌ CMP + H+ + GD2 | cytosol | 2.4.99.8 | 1590_._239_._peg_._188 | -
rxn08309_c: CDP-diacylglycerol synthetase (n-C16:0) | CTP + 1,2-dihexadecanoyl-sn-glycerol 3-phosphate ⇌ PPi + H+ + CDP-1,2-dihexadecanoylglycerol | cytosol | 2.7.7.41 | 1590_._239_._peg_._1352 | -
rxn03892_c: PPTT | Isopentenyldiphosphate + pendp → PPi + H+ + all-trans-Hexaprenyl diphosphate | cytosol | 2.5.1.-, 2.5.1.33 | (1590_._239_._peg_._2921 or 1590_._239_._peg_._668) or 1590_._239_._peg_._2920 | -
rxn03891_c: trans-hexaprenyltranstransferase | Isopentenyldiphosphate + all-trans-Hexaprenyl diphosphate → PPi + H+ + all-trans-Heptaprenyl diphosphate | cytosol | 2.5.1.-, 2.5.1.30 | (1590_._239_._peg_._2921 or 1590_._239_._peg_._668) and 1590_._239_._peg_._2920 | -
rxn12008_c: rxn12008 | Isopentenyldiphosphate + all-trans-Heptaprenyl diphosphate → PPi + H+ + Farnesylfarnesylgeraniol | cytosol | 2.5.1.- | - | -
rxn05445_c: 4-methyl-trans-pent-2-enoyl-ACP:NAD+ oxidoreductase (A-specific) | NADH + H+ + 4-methyl-trans-pent-2-enoyl-ACP → NAD + 4-methyl-pentanoyl-ACP | cytosol | 1.3.1.0 | 1590_._239_._peg_._118 | -
rxn05413_c: 4-methyl-pentanoyl-ACP:malonyl-[acyl-carrier-protein] C-acyltransferase (decarboxylating) | Malonyl-acyl-carrierprotein- + 4-methyl-pentanoyl-ACP → CO2 + ACP + 6-methyl-3-oxo-heptanoyl-ACP | cytosol | 2.3.1.0 | (1590_._239_._peg_._128 or 1590_._239_._peg_._935) and 1590_._239_._peg_._124 | -
rxn05449_c: 12-methyl-trans-tridec-2-enoyl-ACP:NAD+ oxidoreductase (A-specific) | NADH + H+ + 12-methyl-trans-tridec-2-enoyl-ACP → NAD + 12-methyl-tridecanoyl-ACP | cytosol | 1.3.1.0 | 1590_._239_._peg_._118 | -
rxn05429_c: 12-methyl-tridecanoyl-ACP:malonyl-[acyl-carrier-protein] C-acyltransferase (decarboxylating) | Malonyl-acyl-carrierprotein- + 12-methyl-tridecanoyl-ACP → CO2 + ACP + 14-methyl-3-oxo-pentadecanoyl-ACP | cytosol | 2.3.1.0 | (1590_._239_._peg_._128 or 1590_._239_._peg_._935) and 1590_._239_._peg_._124 | -
rxn06870_c: [Protein]-L-serine epimerase | Protein serine ⇌ [Protein]-D-serine | cytosol | 5.1.1.16 | 1590_._239_._peg_._1156 | -
rxn00773_c: ADP:D-ribose-5-phosphate adenylyltransferase | ADP + ribose-5-phosphate ⇌ Phosphate + ADPribose | cytosol | 2.7.7.35 | 1590_._239_._peg_._1062 or 1590_._239_._peg_._718 | -
rxn06728_c: CMP-N-acetylneuraminate:alpha-N-acetylneuraminyl-2,3-beta-D-galactoside alpha-2,8-N-acetylneuraminyltransferase | CMP-N-acetylneuraminate + alpha-N-Acetylneuraminyl-2,3-beta-D-galactosyl-R ⇌ CMP + H+ + alpha-N-Acetylneuraminyl-2,8-alpha-N-acetylneuraminyl-2,3-beta-D- galactosyl-R | cytosol | 2.4.99.8 | 1590_._239_._peg_._188 | -
rxn10306_c: isohexadecanoyl-lipoteichoic acid synthesis (n=24), linked, glucose substituted | 24 UDP-glucose + Isohexadecanoyllipoteichoic acid (n=24), linked, unsubstituted ⇌ 24 UDP + Isohexadecanoyllipoteichoic acid (n=24), linked, glucose substituted | cytosol | 2.4.1.52 | 1590_._239_._peg_._851 or 1590_._239_._peg_._856 or 1590_._239_._peg_._857 or 1590_._239_._peg_._858 or 1590_._239_._peg_._859 or 1590_._239_._peg_._860 | -
rxn02391_c: Lysolecithin 2,3-acylmutase | 3-Lysolecithin ⇌ 2-Lysolecithin | cytosol | 5.4.1.1 | 1590_._239_._peg_._3180 | -
rxn06322_c: ADP:alpha-D-aldose-1-phosphate adenylyltransferase | ADP + beta-L-Aldose 1-phosphate ⇌ Phosphate + H+ + ADP-aldose | cytosol | 2.7.7.36 | 1590_._239_._peg_._360 | -
rxn10223_c: isopentadecanoyl-phosphatidate cytidylyltransferase | CTP + 1,2-diisopentadecanoyl-sn-glycerol 3-phosphate ⇌ PPi + H+ + CDP-1,2-diisopentadecanoylglycerol | cytosol | 2.7.7.41 | 1590_._239_._peg_._1352 | -
rxn01241_c: Dihydrolipoamide:NAD+ oxidoreductase | NAD + Dihydrolipoamide ⇌ NADH + H+ + Lipoamide | cytosol | 1.8.1.4 | 1590_._239_._peg_._1262 | -
rxn01243_c: 2-oxoglutarate:[dihydrolipoyllysine-residue succinyltransferase]-lipoyllysine 2-oxidoreductase (decarboxylating, acceptor-succinylating) | 2-Oxoglutarate + H+ + Lipoamide ⇌ CO2 + S-Succinyldihydrolipoamide | cytosol | 1.2.4.2 | 1590_._239_._peg_._2430 | -
rxn00608_c: 6-phospho-beta-D-glucosyl-(1->4)-D-glucose 6-phosphoglucohydrolase | H2O + cellobiose 6-phoshate → D-Glucose + D-glucose-6-phosphate | cytosol | 3.2.1.86 | (1590_._239_._peg_._2248 or 1590_._239_._peg_._2462 or 1590_._239_._peg_._2463 or 1590_._239_._peg_._2716 or 1590_._239_._peg_._3261 or 1590_._239_._peg_._340 or 1590_._239_._peg_._575 or 1590_._239_._peg_._576 or 1590_._239_._peg_._579 or 1590_._239_._peg_._834) or (1590_._239_._peg_._2248 or 1590_._239_._peg_._2462 or 1590_._239_._peg_._2463 or 1590_._239_._peg_._2716 or 1590_._239_._peg_._3261 or 1590_._239_._peg_._340 or 1590_._239_._peg_._575 or 1590_._239_._peg_._576 or 1590_._239_._peg_._579 or 1590_._239_._peg_._834) | -
rxn05447_c: 8-methyl-trans-non-2-enoyl-ACP:NAD+ oxidoreductase (A-specific) | NADH + H+ + 8-methyl-trans-non-2-enoyl-ACP → NAD + 8-methyl-nonanoyl-ACP | cytosol | 1.3.1.0 | 1590_._239_._peg_._118 | -
rxn05421_c: 8-methyl-nonanoyl-ACP:malonyl-[acyl-carrier-protein] C-acyltransferase (decarboxylating) | Malonyl-acyl-carrierprotein- + 8-methyl-nonanoyl-ACP → CO2 + ACP + 10-methyl-3-oxo-undecanoyl-ACP | cytosol | 2.3.1.0 | (1590_._239_._peg_._128 or 1590_._239_._peg_._935) and 1590_._239_._peg_._124 | -
rxn03409_c: Undecaprenyl-diphospho-N-acetylmuramoyl-(N-acetylglucosamine)- | ATP + NH3 + Undecaprenyl-diphospho-N-acetylmuramoyl--N-acetylglucosamine-L-ala-D-glu-meso-2-6-diaminopimeloyl-D-ala-D-ala → ADP + Phosphate + H+ + Undecaprenyl-diphospho-N-acetylmuramoyl-(N-acetylglucosamine)-L-alanyl-D-glutaminyl-meso-2,6-diaminopimeloyl-D-alanyl-D-alanine | cytosol | 6.3.1.2 | 1590_._239_._peg_._207 | -
rxn10192_c: CDP-glycerol:poly(glycerophosphate) glycerophosphotransferase | 45 CDPglycerol + N-Acetyl-beta-D-mannosaminyl-1,4-N-acetyl-D- glucosaminyldiphosphoundecaprenol ⇌ 45 CMP + 45 H+ + Prenol-45n teichoic acid | cytosol | 2.7.8.12 | 1590_._239_._peg_._2878 | -
rxn10193_c: Poly(glycerol-phosphate) alpha-glucosyltransferase | 45 UDP-glucose + Prenol-45n teichoic acid ⇌ 45 UDP + Prenol-45n teichoic acid-glucose substituted | cytosol | 2.4.1.52 | 1590_._239_._peg_._851 or 1590_._239_._peg_._856 or 1590_._239_._peg_._857 or 1590_._239_._peg_._858 or 1590_._239_._peg_._859 or 1590_._239_._peg_._860 | -
rxn10191_c: D-alanine-poly(phosphoribitol) ligase | 45 ATP + 45 D-Alanine + Prenol-45n teichoic acid → 45 PPi + 45 AMP + 90 H+ + Prenol-45n teichoic acid-alanine substituted | cytosol | 6.1.1.13 | 1590_._239_._peg_._1379 and 1590_._239_._peg_._1380 and 1590_._239_._peg_._1382 | -
rxn10052_c: adenylate kinase (Inorganic triphosphate) | AMP + Triphosphate ⇌ ADP + PPi | cytosol | - | 1590_._239_._peg_._2927 | -
rxn04133_c: rxn04133 | H2O + 5-Hydroxyisourate → CO2 + H+ + Allantoin | cytosol | - | - | -
rxn00231_c: Acetamide amidohydrolase | H2O + Acetamide → NH3 + Acetate | cytosol | 3.5.1.4 | 1590_._239_._peg_._3268 | -
rxn09296_c: hydrogen peroxide reductase (thioredoxin) | H2O2 + trdrd → 2 H2O + trdox | cytosol | 1.11.1.- | Thioredoxin or Thioredoxin or Thioredoxin | -
rxn05464_c: trans-Octodec-2-enoyl-ACP:NAD+ oxidoreductase (A-specific) | NADH + H+ + trans-Octodec-2-enoyl-ACP → NAD + Octodecanoyl-ACP | cytosol | 1.3.1.0 | 1590_._239_._peg_._118 | -
rxn08307_c: CDP-diacylglycerol synthetase (n-C14:0) | CTP + 1,2-ditetradecanoyl-sn-glycerol 3-phosphate ⇌ PPi + H+ + CDP-1,2-ditetradecanoylglycerol | cytosol | 2.7.7.41 | 1590_._239_._peg_._1352 | -
rxn00905_c: 2-dehydropantoate formaldehyde-lyase (3-methyl-2-oxobutanoate-forming) | 2-Dehydropantoate ⇌ Formaldehyde + 3-Methyl-2-oxobutanoate | cytosol | 2.1.2.11, 4.1.2.12 | 1590_._239_._peg_._2515 | -
rxn03618_c: formaldehyde:NAD+ oxidoreductase (mycothiol-formylating) | NAD + Formaldehyde + Mycothiol ⇌ NADH + H+ + S-Formylmycothiol | cytosol | 1.2.1.-, 1.2.1.66 | 1590_._239_._peg_._2635 | -
rxn11584_c: rxn11584 | H2O + Aryl dialkyl phosphate ⇌ H+ + Phenol + Dialkyl phosphate | cytosol | 3.1.8.1 | 1590_._239_._peg_._3078 | -
rxn12224_c: 2-octaprenyl-6-methoxyphenol hydroxylase | O2 + 2-Octaprenyl-6-methoxyphenol → H2O + 2-Octaprenyl-6-methoxy-1,4-benzoquinone | cytosol | - | - | -
rxn10197_c: TECA4S | H2O + 30 UDP-glucose + 30 UDP-N-acetyl-D-galactosamine → 30 UDP + 30 H+ + 30 UMP + tcam | cytosol | - | - | -
rxn08850_c: Lysophospholipase L2 (2-acylglycerophosphoglycerol, n-C18:0) | H+ + ocdca + Glycerophosphoglycerol → H2O + 2-Acyl-sn-glycero-3-phosphoglycerol octadecanoyl | cytosol | 3.1.1.5 | - | -
rxn09142_c: Phospholipase A1 (phosphatidylglycerol, n-C18:0) (periplasm) | H+ + ocdca + 2-Acyl-sn-glycero-3-phosphoglycerol octadecanoyl → H2O + Phosphatidylglycerol dioctadecanoyl | cytosol | 3.1.1.32 | - | -
rxn10336_c: stearoyl-cardiolipin synthase | 2 Phosphatidylglycerol dioctadecanoyl → Glycerol + Stearoylcardiolipin (B. subtilis) | cytosol | - | - | -
rxn12225_c: 2-octaprenylphenol hydroxylase | O2 + 2 2-Octaprenylphenol → 2 2-Octaprenyl-6-hydroxyphenol | cytosol | - | - | -
rxn00137_c: Adenosine 3',5'-bisphosphate 3'-phosphohydrolase | H2O + Adenosine 3-5-bisphosphate → Phosphate + AMP | cytosol | 3.1.3.7 | - | -
rxn08843_c: Lysophospholipase L2 (2-acylglycerophosphoethanolamine, n-C18:0) | H+ + Glycerophosphoethanolamine + ocdca → H2O + 2-Acyl-sn-glycero-3-phosphoethanolamine (n-C18:0) | cytosol | 3.1.1.5 | - | -
rxn09135_c: Phospholipase A1 (phosphatidylethanolamine, n-C18:0) (periplasm) | H+ + ocdca + 2-Acyl-sn-glycero-3-phosphoethanolamine (n-C18:0) → H2O + phosphatidylethanolamine dioctadecanoyl | cytosol | 3.1.1.32 | - | -
rxn11944_c: Methyltransferase | S-Adenosyl-L-methionine + Tetrahydropteroyltri-L-glutamate → S-Adenosyl-homocysteine + H+ + 5-Methyltetrahydropteroyltri-L-glutamate | cytosol | 2.1.1.- | 1590_._239_._peg_._1551 or 1590_._239_._peg_._363 | -
rxn06372_c: S-Adenosyl-L-methionine:unsaturated-phospholipid methyltransferase (methenylating) | S-Adenosyl-L-methionine + Phospholipid olefinic fatty acid ⇌ S-Adenosyl-homocysteine + H+ + Phospholipid methylene fatty acid | cytosol | 2.1.1.16 | 1590_._239_._peg_._645 | -
rxn13661_c: S-adenosylmethione:2-demthylmenaquinone methyltransferase (menaquinone 7) | S-Adenosyl-homocysteine + H+ + Menaquinone 7 → S-Adenosyl-L-methionine + 2dmmq7 | cytosol | - | - | -
rxn05267_c: 1,4-dihydroxy-2-naphthoate octaprenyltransferase | NADH + CO2 + PPi + H+ + 2dmmq7 → NAD + 1-4-Dihydroxy-2-naphthoate + all-trans-Heptaprenyl diphosphate | cytosol | - | - | -
rxn12158_c: ADP:alpha-D-aldose-1-phosphate adenylyltransferase | ADP + Glucose-1-phosphate ⇌ Phosphate + ADPglucose | cytosol | 2.7.7.36 | 1590_._239_._peg_._360 | -
rxn08615_c: glycogen synthase (ADPGlc) | ADPglucose + glycogen(n-1) ⇌ ADP + Glycogen | cytosol | 2.4.1.21 | 1590_._239_._peg_._1925 | -
rxn05740_c: 1,4-alpha-glucan-branching enzyme | Phosphate + Glycogen ⇌ Glucose-1-phosphate + glycogen(n-1) | cytosol | - | 1590_._239_._peg_._1926 | -
rxn06672_c: biotin-carboxyl-carrier-protein:carbon-dioxide ligase (ADP-forming) | ATP + H2CO3 + Holo-[carboxylase] ⇌ ADP + Phosphate + H+ + Carboxybiotin-carboxyl-carrier protein | cytosol | 6.3.4.14 | (1590_._239_._peg_._1083 or 1590_._239_._peg_._121 or 1590_._239_._peg_._937) and (1590_._239_._peg_._1507 or 1590_._239_._peg_._789) | -
rxn06673_c: Acetyl-CoA:carbon-dioxide ligase (ADP-forming) | Acetyl-CoA + Carboxybiotin-carboxyl-carrier protein → Malonyl-CoA + Holo-[carboxylase] | cytosol | 6.4.1.2 | (1590_._239_._peg_._119 or 1590_._239_._peg_._939) and (1590_._239_._peg_._120 or 1590_._239_._peg_._938) | -